# Nitrogen cycle - Neisseria mucosa ATCC 19696
KEGG pathway nmj01310
Organism: Neisseria mucosa ATCC 19696 (Prokaryotes > Bacteria > Betaproteobacteria > Neisseria)
The steps and any description are KEGG's general ones. This genome's genes are matched to them by orthology.
Class: Pathway map

Denitrification, nitrate => nitrogen (module M00529, partly present)
Step 1: Nitrate => Nitrite. Nitrite + Acceptor + H2O <=> Nitrate + Reduced acceptor (R00798, EC 1.7.99.-). Catalysed by nitrate reductase / nitrite oxidoreductase, alpha subunit: NM96_08885; nitrate reductase / nitrite oxidoreductase, beta subunit: narH (NM96_08800); nitrate reductase gamma subunit: narI (NM96_08810).
Step 2: Nitrite => Nitric oxide. Nitric oxide + H2O + Ferricytochrome c <=> Nitrite + Ferrocytochrome c + H+ (R00783, EC 1.7.2.1). Catalysed by nitrite reductase (NO-forming): nirK (NM96_02370). Alternatively: Nitric oxide + H2O + Oxidized azurin <=> Nitrite + Reduced azurin + H+ (R00785, EC 1.7.2.1). Catalysed by nitrite reductase (NO-forming): nirK.
Step 3: Nitric oxide => Nitrous oxide. 2 Nitric oxide + 2 Ferrocytochrome c + 2 H+ <=> Nitrous oxide + 2 Ferricytochrome c + H2O (R00294, EC 1.7.2.5). Catalysed by nitric oxide reductase subunit B: NM96_02375.
Step 4: Nitrous oxide => Nitrogen. Nitrogen + 2 Ferricytochrome c + H2O <=> Nitrous oxide + 2 Ferrocytochrome c + 2 H+ (R02804, EC 1.7.2.4). Catalysed by nitrous-oxide reductase: nosZ (NM96_01690).

Further reactions
  Nitrate => Nitrite. Nitrate + Hydroquinone <=> Nitrite + Quinone + H2O (R09497, EC 1.7.5.1). Catalysed by nitrate reductase / nitrite oxidoreductase, alpha subunit: NM96_08885; nitrate reductase / nitrite oxidoreductase, beta subunit: narH; nitrate reductase gamma subunit: narI.
